Fatty acid oxidation in Acinetobacter baumannii ABNIH26
Subsystem of AGORA2 Acinetobacter baumannii ABNIH26, a genome-scale metabolic model of Acinetobacter baumannii ABNIH26, version 2.01. It holds 8 reactions and 11 genes.

1. acetyl-CoA C-acyltransferase (butanoyl-CoA) (r), EC 2.3.1.16
   Acetyl-CoA + Butanoyl-CoA <=> 3-Oxohexanoyl-CoA + Coenzyme A  (cytosol)
   Genes: (ABNIH26_RS35655 or ABNIH26_RS31545 or ABNIH26_RS22685 or ABNIH26_RS31590 or ABNIH26_RS25700) or (ABNIH26_RS22685 or ABNIH26_RS31545 or ABNIH26_RS25110 or ABNIH26_RS25700 or ABNIH26_RS27545 or ABNIH26_RS35655 or ABNIH26_RS24915 or ABNIH26_RS31590)
   MetaNetX MNXR343

2. acetyl-CoA C-acyltransferase (hexanoyl-CoA) (r), EC 2.3.1.16
   Acetyl-CoA + Hexanoyl-CoA (n-C6:0CoA) <=> 3-Oxooctanoyl-CoA + Coenzyme A  (cytosol)
   Genes: ABNIH26_RS31545 or ABNIH26_RS35655 or ABNIH26_RS22685 or ABNIH26_RS31590 or ABNIH26_RS25700
   MetaNetX MNXR344

3. acetyl-CoA C-acyltransferase (octanoyl-CoA) (r), EC 2.3.1.16
   Acetyl-CoA + Octanoyl-CoA (n-C8:0CoA) <=> 3-Oxodecanoyl-CoA + Coenzyme A  (cytosol)
   Genes: ABNIH26_RS22685 or ABNIH26_RS35655 or ABNIH26_RS31545 or ABNIH26_RS31590 or ABNIH26_RS25700
   MetaNetX MNXR345

4. acetyl-CoA C-acyltransferase (decanoyl-CoA) (r), EC 2.3.1.16
   Acetyl-CoA + Decanoyl-CoA (n-C10:0CoA) <=> 3-Oxododecanoyl-CoA + Coenzyme A  (cytosol)
   Genes: ABNIH26_RS31590 or ABNIH26_RS25700 or ABNIH26_RS35655 or ABNIH26_RS22685 or ABNIH26_RS31545
   MetaNetX MNXR346

5. acetyl-CoA C-acyltransferase (dodecanoyl-CoA) (r), EC 2.3.1.16
   Acetyl-CoA + Dodecanoyl-CoA (n-C12:0CoA) <=> 3-Oxotetradecanoyl-CoA + Coenzyme A  (cytosol)
   Genes: ABNIH26_RS25700 or ABNIH26_RS31590 or ABNIH26_RS35655 or ABNIH26_RS22685 or ABNIH26_RS31545
   MetaNetX MNXR347

6. acetyl-CoA C-acyltransferase (tetradecanoyl-CoA) (r), EC 2.3.1.16
   Acetyl-CoA + Tetradecanoyl-CoA (n-C14:0CoA) <=> 3-oxopalmitoyl-CoA(4-) + Coenzyme A  (cytosol)
   Genes: ABNIH26_RS25700 or ABNIH26_RS31590 or ABNIH26_RS35655 or ABNIH26_RS22685 or ABNIH26_RS31545
   MetaNetX MNXR348

7. Acetyl Coenzyme A Acp Transacylase, EC 2.3.1.38
   acyl carrier protein + Acetyl-CoA <=> Acetyl-ACP + Coenzyme A  (cytosol)
   Genes: ABNIH26_RS28495 and unknown gene
   MetaNetX MNXR35617

8. Malonyl Coenzyme A-Acp Transacylase, EC 2.3.1.85
   acyl carrier protein + Malonyl-CoA <=> Coenzyme A + Malonyl-[acyl-carrier protein]  (cytosol)
   Genes: ABNIH26_RS30355 or ABNIH26_RS27175
   MetaNetX MNXR35619

Genes: ABNIH26_RS35655, ABNIH26_RS31545, ABNIH26_RS22685, ABNIH26_RS31590, ABNIH26_RS25700, ABNIH26_RS25110, ABNIH26_RS27545, ABNIH26_RS24915, ABNIH26_RS28495, ABNIH26_RS30355, ABNIH26_RS27175